Organism: Homo sapiens

Associated metabolites:
TG(20:4(8Z,11Z,14Z,17Z)/18:3(9Z,12Z,15Z)/20:4(8Z,11Z,14Z,17Z)); TG(20:4(8Z,11Z,14Z,17Z)/18:3(9Z,12Z,15Z)/20:5(5Z,8Z,11Z,14Z,17Z)); TG(20:4(8Z,11Z,14Z,17Z)/18:3(9Z,12Z,15Z)/22:5(7Z,10Z,13Z,16Z,19Z)); TG(20:4(8Z,11Z,14Z,17Z)/18:3(9Z,12Z,15Z)/22:6(4Z,7Z,10Z,13Z,16Z,19Z)); TG(20:4(8Z,11Z,14Z,17Z)/18:3(9Z,12Z,15Z)/O-18:0); TG(20:4(8Z,11Z,14Z,17Z)/18:4(6Z,9Z,12Z,15Z)/20:4(8Z,11Z,14Z,17Z)); TG(20:4(8Z,11Z,14Z,17Z)/18:4(6Z,9Z,12Z,15Z)/20:5(5Z,8Z,11Z,14Z,17Z)); TG(20:4(8Z,11Z,14Z,17Z)/18:4(6Z,9Z,12Z,15Z)/22:5(7Z,10Z,13Z,16Z,19Z)); TG(20:4(8Z,11Z,14Z,17Z)/18:4(6Z,9Z,12Z,15Z)/22:6(4Z,7Z,10Z,13Z,16Z,19Z)); TG(20:4(8Z,11Z,14Z,17Z)/18:4(6Z,9Z,12Z,15Z)/O-18:0); TG(20:4(8Z,11Z,14Z,17Z)/20:4(8Z,11Z,14Z,17Z)/20:4(8Z,11Z,14Z,17Z)); TG(20:4(8Z,11Z,14Z,17Z)/20:4(8Z,11Z,14Z,17Z)/20:5(5Z,8Z,11Z,14Z,17Z)); TG(20:4(8Z,11Z,14Z,17Z)/20:4(8Z,11Z,14Z,17Z)/22:5(7Z,10Z,13Z,16Z,19Z)); TG(20:4(8Z,11Z,14Z,17Z)/20:4(8Z,11Z,14Z,17Z)/22:6(4Z,7Z,10Z,13Z,16Z,19Z)); TG(20:4(8Z,11Z,14Z,17Z)/20:4(8Z,11Z,14Z,17Z)/O-18:0); TG(20:4(8Z,11Z,14Z,17Z)/20:5(5Z,8Z,11Z,14Z,17Z)/20:4(8Z,11Z,14Z,17Z)); TG(20:4(8Z,11Z,14Z,17Z)/20:5(5Z,8Z,11Z,14Z,17Z)/20:5(5Z,8Z,11Z,14Z,17Z)); TG(20:4(8Z,11Z,14Z,17Z)/20:5(5Z,8Z,11Z,14Z,17Z)/22:5(7Z,10Z,13Z,16Z,19Z)); TG(20:4(8Z,11Z,14Z,17Z)/20:5(5Z,8Z,11Z,14Z,17Z)/22:6(4Z,7Z,10Z,13Z,16Z,19Z)); TG(20:4(8Z,11Z,14Z,17Z)/20:5(5Z,8Z,11Z,14Z,17Z)/O-18:0); TG(20:4(8Z,11Z,14Z,17Z)/22:5(7Z,10Z,13Z,16Z,19Z)/20:4(8Z,11Z,14Z,17Z)); TG(20:4(8Z,11Z,14Z,17Z)/22:5(7Z,10Z,13Z,16Z,19Z)/20:5(5Z,8Z,11Z,14Z,17Z)); TG(20:4(8Z,11Z,14Z,17Z)/22:5(7Z,10Z,13Z,16Z,19Z)/22:5(7Z,10Z,13Z,16Z,19Z)); TG(20:4(8Z,11Z,14Z,17Z)/22:5(7Z,10Z,13Z,16Z,19Z)/22:6(4Z,7Z,10Z,13Z,16Z,19Z)); TG(20:4(8Z,11Z,14Z,17Z)/22:5(7Z,10Z,13Z,16Z,19Z)/O-18:0); TG(20:4(8Z,11Z,14Z,17Z)/22:6(4Z,7Z,10Z,13Z,16Z,19Z)/20:4(8Z,11Z,14Z,17Z)); TG(20:4(8Z,11Z,14Z,17Z)/22:6(4Z,7Z,10Z,13Z,16Z,19Z)/20:5(5Z,8Z,11Z,14Z,17Z)); TG(20:4(8Z,11Z,14Z,17Z)/22:6(4Z,7Z,10Z,13Z,16Z,19Z)/22:5(7Z,10Z,13Z,16Z,19Z)); TG(20:4(8Z,11Z,14Z,17Z)/22:6(4Z,7Z,10Z,13Z,16Z,19Z)/22:6(4Z,7Z,10Z,13Z,16Z,19Z)); TG(20:4(8Z,11Z,14Z,17Z)/22:6(4Z,7Z,10Z,13Z,16Z,19Z)/O-18:0); TG(20:4(8Z,11Z,14Z,17Z)/O-18:0/20:4(8Z,11Z,14Z,17Z)); TG(20:4(8Z,11Z,14Z,17Z)/O-18:0/20:5(5Z,8Z,11Z,14Z,17Z)); TG(20:4(8Z,11Z,14Z,17Z)/O-18:0/22:5(7Z,10Z,13Z,16Z,19Z)); TG(20:4(8Z,11Z,14Z,17Z)/O-18:0/22:6(4Z,7Z,10Z,13Z,16Z,19Z)); TG(20:5(5Z,8Z,11Z,14Z,17Z)/14:0/20:5(5Z,8Z,11Z,14Z,17Z)); TG(20:5(5Z,8Z,11Z,14Z,17Z)/14:0/22:5(7Z,10Z,13Z,16Z,19Z)); TG(20:5(5Z,8Z,11Z,14Z,17Z)/14:0/22:6(4Z,7Z,10Z,13Z,16Z,19Z)); TG(20:5(5Z,8Z,11Z,14Z,17Z)/14:0/O-18:0); TG(20:5(5Z,8Z,11Z,14Z,17Z)/15:0/20:5(5Z,8Z,11Z,14Z,17Z)); TG(20:5(5Z,8Z,11Z,14Z,17Z)/15:0/22:5(7Z,10Z,13Z,16Z,19Z)); TG(20:5(5Z,8Z,11Z,14Z,17Z)/15:0/22:6(4Z,7Z,10Z,13Z,16Z,19Z)); TG(20:5(5Z,8Z,11Z,14Z,17Z)/15:0/O-18:0); TG(20:5(5Z,8Z,11Z,14Z,17Z)/16:0/20:5(5Z,8Z,11Z,14Z,17Z)); TG(20:5(5Z,8Z,11Z,14Z,17Z)/16:0/22:5(7Z,10Z,13Z,16Z,19Z)); TG(20:5(5Z,8Z,11Z,14Z,17Z)/16:0/22:6(4Z,7Z,10Z,13Z,16Z,19Z)); TG(20:5(5Z,8Z,11Z,14Z,17Z)/16:0/O-18:0); TG(20:5(5Z,8Z,11Z,14Z,17Z)/18:0/20:5(5Z,8Z,11Z,14Z,17Z)); TG(20:5(5Z,8Z,11Z,14Z,17Z)/18:0/22:5(7Z,10Z,13Z,16Z,19Z)); TG(20:5(5Z,8Z,11Z,14Z,17Z)/18:0/22:6(4Z,7Z,10Z,13Z,16Z,19Z)); TG(20:5(5Z,8Z,11Z,14Z,17Z)/18:0/O-18:0); TG(20:5(5Z,8Z,11Z,14Z,17Z)/20:0/20:5(5Z,8Z,11Z,14Z,17Z)); TG(20:5(5Z,8Z,11Z,14Z,17Z)/20:0/22:5(7Z,10Z,13Z,16Z,19Z)); TG(20:5(5Z,8Z,11Z,14Z,17Z)/20:0/22:6(4Z,7Z,10Z,13Z,16Z,19Z)); TG(20:5(5Z,8Z,11Z,14Z,17Z)/20:0/O-18:0); TG(20:5(5Z,8Z,11Z,14Z,17Z)/22:0/20:5(5Z,8Z,11Z,14Z,17Z)); TG(20:5(5Z,8Z,11Z,14Z,17Z)/22:0/22:5(7Z,10Z,13Z,16Z,19Z)); TG(20:5(5Z,8Z,11Z,14Z,17Z)/22:0/22:6(4Z,7Z,10Z,13Z,16Z,19Z)); TG(20:5(5Z,8Z,11Z,14Z,17Z)/22:0/O-18:0); TG(20:5(5Z,8Z,11Z,14Z,17Z)/24:0/20:5(5Z,8Z,11Z,14Z,17Z)); TG(20:5(5Z,8Z,11Z,14Z,17Z)/24:0/22:5(7Z,10Z,13Z,16Z,19Z)); TG(20:5(5Z,8Z,11Z,14Z,17Z)/24:0/22:6(4Z,7Z,10Z,13Z,16Z,19Z)); TG(20:5(5Z,8Z,11Z,14Z,17Z)/24:0/O-18:0); TG(20:5(5Z,8Z,11Z,14Z,17Z)/14:1(9Z)/20:5(5Z,8Z,11Z,14Z,17Z)); TG(20:5(5Z,8Z,11Z,14Z,17Z)/14:1(9Z)/22:5(7Z,10Z,13Z,16Z,19Z)); TG(20:5(5Z,8Z,11Z,14Z,17Z)/14:1(9Z)/22:6(4Z,7Z,10Z,13Z,16Z,19Z)); TG(20:5(5Z,8Z,11Z,14Z,17Z)/14:1(9Z)/O-18:0); TG(20:5(5Z,8Z,11Z,14Z,17Z)/16:1(9Z)/20:5(5Z,8Z,11Z,14Z,17Z)); TG(20:5(5Z,8Z,11Z,14Z,17Z)/16:1(9Z)/22:5(7Z,10Z,13Z,16Z,19Z)); TG(20:5(5Z,8Z,11Z,14Z,17Z)/16:1(9Z)/22:6(4Z,7Z,10Z,13Z,16Z,19Z)); TG(20:5(5Z,8Z,11Z,14Z,17Z)/16:1(9Z)/O-18:0); TG(20:5(5Z,8Z,11Z,14Z,17Z)/18:1(11Z)/20:5(5Z,8Z,11Z,14Z,17Z)); TG(20:5(5Z,8Z,11Z,14Z,17Z)/18:1(11Z)/22:5(7Z,10Z,13Z,16Z,19Z)); TG(20:5(5Z,8Z,11Z,14Z,17Z)/18:1(11Z)/22:6(4Z,7Z,10Z,13Z,16Z,19Z)); TG(20:5(5Z,8Z,11Z,14Z,17Z)/18:1(11Z)/O-18:0); TG(20:5(5Z,8Z,11Z,14Z,17Z)/18:1(9Z)/O-18:0); TG(20:5(5Z,8Z,11Z,14Z,17Z)/20:1(11Z)/20:5(5Z,8Z,11Z,14Z,17Z)); TG(20:5(5Z,8Z,11Z,14Z,17Z)/20:1(11Z)/22:5(7Z,10Z,13Z,16Z,19Z)); TG(20:5(5Z,8Z,11Z,14Z,17Z)/20:1(11Z)/22:6(4Z,7Z,10Z,13Z,16Z,19Z)); TG(20:5(5Z,8Z,11Z,14Z,17Z)/20:1(11Z)/O-18:0); TG(20:5(5Z,8Z,11Z,14Z,17Z)/20:3(5Z,8Z,11Z)/20:5(5Z,8Z,11Z,14Z,17Z)); TG(20:5(5Z,8Z,11Z,14Z,17Z)/20:3(5Z,8Z,11Z)/22:5(7Z,10Z,13Z,16Z,19Z)); TG(20:5(5Z,8Z,11Z,14Z,17Z)/20:3(5Z,8Z,11Z)/22:6(4Z,7Z,10Z,13Z,16Z,19Z)); TG(20:5(5Z,8Z,11Z,14Z,17Z)/20:3(5Z,8Z,11Z)/O-18:0); TG(20:5(5Z,8Z,11Z,14Z,17Z)/22:1(13Z)/20:5(5Z,8Z,11Z,14Z,17Z)); TG(20:5(5Z,8Z,11Z,14Z,17Z)/22:1(13Z)/22:5(7Z,10Z,13Z,16Z,19Z)); TG(20:5(5Z,8Z,11Z,14Z,17Z)/22:1(13Z)/22:6(4Z,7Z,10Z,13Z,16Z,19Z)); TG(20:5(5Z,8Z,11Z,14Z,17Z)/22:1(13Z)/O-18:0); TG(20:5(5Z,8Z,11Z,14Z,17Z)/24:1(15Z)/20:5(5Z,8Z,11Z,14Z,17Z)); TG(20:5(5Z,8Z,11Z,14Z,17Z)/24:1(15Z)/22:5(7Z,10Z,13Z,16Z,19Z)); TG(20:5(5Z,8Z,11Z,14Z,17Z)/24:1(15Z)/22:6(4Z,7Z,10Z,13Z,16Z,19Z)); TG(20:5(5Z,8Z,11Z,14Z,17Z)/24:1(15Z)/O-18:0); TG(20:5(5Z,8Z,11Z,14Z,17Z)/18:2(9Z,12Z)/O-18:0); TG(20:5(5Z,8Z,11Z,14Z,17Z)/18:3(6Z,9Z,12Z)/20:5(5Z,8Z,11Z,14Z,17Z)); TG(20:5(5Z,8Z,11Z,14Z,17Z)/18:3(6Z,9Z,12Z)/22:5(7Z,10Z,13Z,16Z,19Z)); TG(20:5(5Z,8Z,11Z,14Z,17Z)/18:3(6Z,9Z,12Z)/22:6(4Z,7Z,10Z,13Z,16Z,19Z)); TG(20:5(5Z,8Z,11Z,14Z,17Z)/18:3(6Z,9Z,12Z)/O-18:0); TG(20:5(5Z,8Z,11Z,14Z,17Z)/20:2n6/20:5(5Z,8Z,11Z,14Z,17Z)); TG(20:5(5Z,8Z,11Z,14Z,17Z)/20:2n6/22:5(7Z,10Z,13Z,16Z,19Z)); TG(20:5(5Z,8Z,11Z,14Z,17Z)/20:2n6/22:6(4Z,7Z,10Z,13Z,16Z,19Z)); TG(20:5(5Z,8Z,11Z,14Z,17Z)/20:2n6/O-18:0); TG(20:5(5Z,8Z,11Z,14Z,17Z)/20:3n6/20:5(5Z,8Z,11Z,14Z,17Z)); TG(20:5(5Z,8Z,11Z,14Z,17Z)/20:3n6/22:5(7Z,10Z,13Z,16Z,19Z)); TG(20:5(5Z,8Z,11Z,14Z,17Z)/20:3n6/22:6(4Z,7Z,10Z,13Z,16Z,19Z)); TG(20:5(5Z,8Z,11Z,14Z,17Z)/20:3n6/O-18:0); TG(20:5(5Z,8Z,11Z,14Z,17Z)/20:4(5Z,8Z,11Z,14Z)/20:5(5Z,8Z,11Z,14Z,17Z)); TG(20:5(5Z,8Z,11Z,14Z,17Z)/20:4(5Z,8Z,11Z,14Z)/22:5(7Z,10Z,13Z,16Z,19Z)); TG(20:5(5Z,8Z,11Z,14Z,17Z)/20:4(5Z,8Z,11Z,14Z)/22:6(4Z,7Z,10Z,13Z,16Z,19Z)); TG(20:5(5Z,8Z,11Z,14Z,17Z)/20:4(5Z,8Z,11Z,14Z)/O-18:0); TG(20:5(5Z,8Z,11Z,14Z,17Z)/22:2(13Z,16Z)/20:5(5Z,8Z,11Z,14Z,17Z)); TG(20:5(5Z,8Z,11Z,14Z,17Z)/22:2(13Z,16Z)/22:5(7Z,10Z,13Z,16Z,19Z)); TG(20:5(5Z,8Z,11Z,14Z,17Z)/22:2(13Z,16Z)/22:6(4Z,7Z,10Z,13Z,16Z,19Z)); TG(20:5(5Z,8Z,11Z,14Z,17Z)/22:2(13Z,16Z)/O-18:0); TG(20:5(5Z,8Z,11Z,14Z,17Z)/22:4(7Z,10Z,13Z,16Z)/20:5(5Z,8Z,11Z,14Z,17Z)); TG(20:5(5Z,8Z,11Z,14Z,17Z)/22:4(7Z,10Z,13Z,16Z)/22:5(7Z,10Z,13Z,16Z,19Z)); TG(20:5(5Z,8Z,11Z,14Z,17Z)/22:4(7Z,10Z,13Z,16Z)/22:6(4Z,7Z,10Z,13Z,16Z,19Z)); TG(20:5(5Z,8Z,11Z,14Z,17Z)/22:4(7Z,10Z,13Z,16Z)/O-18:0); TG(20:5(5Z,8Z,11Z,14Z,17Z)/22:5(4Z,7Z,10Z,13Z,16Z)/20:5(5Z,8Z,11Z,14Z,17Z)); TG(20:5(5Z,8Z,11Z,14Z,17Z)/22:5(4Z,7Z,10Z,13Z,16Z)/22:5(7Z,10Z,13Z,16Z,19Z)); TG(20:5(5Z,8Z,11Z,14Z,17Z)/22:5(4Z,7Z,10Z,13Z,16Z)/22:6(4Z,7Z,10Z,13Z,16Z,19Z)); TG(20:5(5Z,8Z,11Z,14Z,17Z)/22:5(4Z,7Z,10Z,13Z,16Z)/O-18:0); TG(20:5(5Z,8Z,11Z,14Z,17Z)/18:3(9Z,12Z,15Z)/O-18:0); TG(20:5(5Z,8Z,11Z,14Z,17Z)/18:4(6Z,9Z,12Z,15Z)/20:5(5Z,8Z,11Z,14Z,17Z)); TG(20:5(5Z,8Z,11Z,14Z,17Z)/18:4(6Z,9Z,12Z,15Z)/22:5(7Z,10Z,13Z,16Z,19Z)); TG(20:5(5Z,8Z,11Z,14Z,17Z)/18:4(6Z,9Z,12Z,15Z)/22:6(4Z,7Z,10Z,13Z,16Z,19Z)); TG(20:5(5Z,8Z,11Z,14Z,17Z)/18:4(6Z,9Z,12Z,15Z)/O-18:0); TG(20:5(5Z,8Z,11Z,14Z,17Z)/20:4(8Z,11Z,14Z,17Z)/20:5(5Z,8Z,11Z,14Z,17Z)); TG(20:5(5Z,8Z,11Z,14Z,17Z)/20:4(8Z,11Z,14Z,17Z)/22:5(7Z,10Z,13Z,16Z,19Z)); TG(20:5(5Z,8Z,11Z,14Z,17Z)/20:4(8Z,11Z,14Z,17Z)/22:6(4Z,7Z,10Z,13Z,16Z,19Z)); TG(20:5(5Z,8Z,11Z,14Z,17Z)/20:4(8Z,11Z,14Z,17Z)/O-18:0); TG(20:5(5Z,8Z,11Z,14Z,17Z)/20:5(5Z,8Z,11Z,14Z,17Z)/20:5(5Z,8Z,11Z,14Z,17Z)); TG(20:5(5Z,8Z,11Z,14Z,17Z)/20:5(5Z,8Z,11Z,14Z,17Z)/22:5(7Z,10Z,13Z,16Z,19Z)); TG(20:5(5Z,8Z,11Z,14Z,17Z)/20:5(5Z,8Z,11Z,14Z,17Z)/22:6(4Z,7Z,10Z,13Z,16Z,19Z)); TG(20:5(5Z,8Z,11Z,14Z,17Z)/20:5(5Z,8Z,11Z,14Z,17Z)/O-18:0); TG(20:5(5Z,8Z,11Z,14Z,17Z)/22:5(7Z,10Z,13Z,16Z,19Z)/20:5(5Z,8Z,11Z,14Z,17Z)); TG(20:5(5Z,8Z,11Z,14Z,17Z)/22:5(7Z,10Z,13Z,16Z,19Z)/22:5(7Z,10Z,13Z,16Z,19Z)); TG(20:5(5Z,8Z,11Z,14Z,17Z)/22:5(7Z,10Z,13Z,16Z,19Z)/22:6(4Z,7Z,10Z,13Z,16Z,19Z)); TG(20:5(5Z,8Z,11Z,14Z,17Z)/22:5(7Z,10Z,13Z,16Z,19Z)/O-18:0); TG(20:5(5Z,8Z,11Z,14Z,17Z)/22:6(4Z,7Z,10Z,13Z,16Z,19Z)/20:5(5Z,8Z,11Z,14Z,17Z)); TG(20:5(5Z,8Z,11Z,14Z,17Z)/22:6(4Z,7Z,10Z,13Z,16Z,19Z)/22:5(7Z,10Z,13Z,16Z,19Z)); TG(20:5(5Z,8Z,11Z,14Z,17Z)/22:6(4Z,7Z,10Z,13Z,16Z,19Z)/22:6(4Z,7Z,10Z,13Z,16Z,19Z)); TG(20:5(5Z,8Z,11Z,14Z,17Z)/22:6(4Z,7Z,10Z,13Z,16Z,19Z)/O-18:0); TG(20:5(5Z,8Z,11Z,14Z,17Z)/O-18:0/20:5(5Z,8Z,11Z,14Z,17Z)); TG(20:5(5Z,8Z,11Z,14Z,17Z)/O-18:0/22:5(7Z,10Z,13Z,16Z,19Z)); TG(20:5(5Z,8Z,11Z,14Z,17Z)/O-18:0/22:6(4Z,7Z,10Z,13Z,16Z,19Z)); TG(22:5(7Z,10Z,13Z,16Z,19Z)/14:0/22:5(7Z,10Z,13Z,16Z,19Z)); TG(22:5(7Z,10Z,13Z,16Z,19Z)/14:0/22:6(4Z,7Z,10Z,13Z,16Z,19Z)); TG(22:5(7Z,10Z,13Z,16Z,19Z)/14:0/O-18:0); TG(22:5(7Z,10Z,13Z,16Z,19Z)/15:0/22:5(7Z,10Z,13Z,16Z,19Z)); TG(22:5(7Z,10Z,13Z,16Z,19Z)/15:0/22:6(4Z,7Z,10Z,13Z,16Z,19Z)); TG(22:5(7Z,10Z,13Z,16Z,19Z)/15:0/O-18:0); TG(22:5(7Z,10Z,13Z,16Z,19Z)/16:0/O-18:0); TG(22:5(7Z,10Z,13Z,16Z,19Z)/18:0/22:5(7Z,10Z,13Z,16Z,19Z)); TG(22:5(7Z,10Z,13Z,16Z,19Z)/18:0/22:6(4Z,7Z,10Z,13Z,16Z,19Z)); TG(22:5(7Z,10Z,13Z,16Z,19Z)/18:0/O-18:0); TG(22:5(7Z,10Z,13Z,16Z,19Z)/20:0/22:5(7Z,10Z,13Z,16Z,19Z)); TG(22:5(7Z,10Z,13Z,16Z,19Z)/20:0/22:6(4Z,7Z,10Z,13Z,16Z,19Z)); TG(22:5(7Z,10Z,13Z,16Z,19Z)/20:0/O-18:0); TG(22:5(7Z,10Z,13Z,16Z,19Z)/22:0/22:5(7Z,10Z,13Z,16Z,19Z)); TG(22:5(7Z,10Z,13Z,16Z,19Z)/22:0/22:6(4Z,7Z,10Z,13Z,16Z,19Z)); TG(22:5(7Z,10Z,13Z,16Z,19Z)/22:0/O-18:0); TG(22:5(7Z,10Z,13Z,16Z,19Z)/24:0/22:5(7Z,10Z,13Z,16Z,19Z)); TG(22:5(7Z,10Z,13Z,16Z,19Z)/24:0/22:6(4Z,7Z,10Z,13Z,16Z,19Z)); TG(22:5(7Z,10Z,13Z,16Z,19Z)/24:0/O-18:0); TG(22:5(7Z,10Z,13Z,16Z,19Z)/14:1(9Z)/22:5(7Z,10Z,13Z,16Z,19Z)); TG(22:5(7Z,10Z,13Z,16Z,19Z)/14:1(9Z)/22:6(4Z,7Z,10Z,13Z,16Z,19Z)); TG(22:5(7Z,10Z,13Z,16Z,19Z)/14:1(9Z)/O-18:0); TG(22:5(7Z,10Z,13Z,16Z,19Z)/16:1(9Z)/22:5(7Z,10Z,13Z,16Z,19Z)); TG(22:5(7Z,10Z,13Z,16Z,19Z)/16:1(9Z)/22:6(4Z,7Z,10Z,13Z,16Z,19Z)); TG(22:5(7Z,10Z,13Z,16Z,19Z)/16:1(9Z)/O-18:0); TG(22:5(7Z,10Z,13Z,16Z,19Z)/18:1(11Z)/22:5(7Z,10Z,13Z,16Z,19Z)); TG(22:5(7Z,10Z,13Z,16Z,19Z)/18:1(11Z)/22:6(4Z,7Z,10Z,13Z,16Z,19Z)); TG(22:5(7Z,10Z,13Z,16Z,19Z)/18:1(11Z)/O-18:0); TG(22:5(7Z,10Z,13Z,16Z,19Z)/18:1(9Z)/O-18:0); TG(22:5(7Z,10Z,13Z,16Z,19Z)/20:1(11Z)/22:5(7Z,10Z,13Z,16Z,19Z)); TG(22:5(7Z,10Z,13Z,16Z,19Z)/20:1(11Z)/22:6(4Z,7Z,10Z,13Z,16Z,19Z)); TG(22:5(7Z,10Z,13Z,16Z,19Z)/20:1(11Z)/O-18:0); TG(22:5(7Z,10Z,13Z,16Z,19Z)/20:3(5Z,8Z,11Z)/22:5(7Z,10Z,13Z,16Z,19Z)); TG(22:5(7Z,10Z,13Z,16Z,19Z)/20:3(5Z,8Z,11Z)/22:6(4Z,7Z,10Z,13Z,16Z,19Z)); TG(22:5(7Z,10Z,13Z,16Z,19Z)/20:3(5Z,8Z,11Z)/O-18:0); TG(22:5(7Z,10Z,13Z,16Z,19Z)/22:1(13Z)/22:5(7Z,10Z,13Z,16Z,19Z)); TG(22:5(7Z,10Z,13Z,16Z,19Z)/22:1(13Z)/22:6(4Z,7Z,10Z,13Z,16Z,19Z)); TG(22:5(7Z,10Z,13Z,16Z,19Z)/22:1(13Z)/O-18:0); TG(22:5(7Z,10Z,13Z,16Z,19Z)/24:1(15Z)/22:5(7Z,10Z,13Z,16Z,19Z)); TG(22:5(7Z,10Z,13Z,16Z,19Z)/24:1(15Z)/22:6(4Z,7Z,10Z,13Z,16Z,19Z)); TG(22:5(7Z,10Z,13Z,16Z,19Z)/24:1(15Z)/O-18:0); TG(22:5(7Z,10Z,13Z,16Z,19Z)/18:2(9Z,12Z)/O-18:0); TG(22:5(7Z,10Z,13Z,16Z,19Z)/18:3(6Z,9Z,12Z)/22:5(7Z,10Z,13Z,16Z,19Z)); TG(22:5(7Z,10Z,13Z,16Z,19Z)/18:3(6Z,9Z,12Z)/22:6(4Z,7Z,10Z,13Z,16Z,19Z)); TG(22:5(7Z,10Z,13Z,16Z,19Z)/18:3(6Z,9Z,12Z)/O-18:0); TG(22:5(7Z,10Z,13Z,16Z,19Z)/20:2n6/22:5(7Z,10Z,13Z,16Z,19Z)); TG(22:5(7Z,10Z,13Z,16Z,19Z)/20:2n6/22:6(4Z,7Z,10Z,13Z,16Z,19Z)); TG(22:5(7Z,10Z,13Z,16Z,19Z)/20:2n6/O-18:0); TG(22:5(7Z,10Z,13Z,16Z,19Z)/20:3n6/22:5(7Z,10Z,13Z,16Z,19Z)); TG(22:5(7Z,10Z,13Z,16Z,19Z)/20:3n6/22:6(4Z,7Z,10Z,13Z,16Z,19Z)); TG(22:5(7Z,10Z,13Z,16Z,19Z)/20:3n6/O-18:0); TG(22:5(7Z,10Z,13Z,16Z,19Z)/20:4(5Z,8Z,11Z,14Z)/O-18:0); TG(22:5(7Z,10Z,13Z,16Z,19Z)/22:2(13Z,16Z)/22:5(7Z,10Z,13Z,16Z,19Z)); TG(22:5(7Z,10Z,13Z,16Z,19Z)/22:2(13Z,16Z)/22:6(4Z,7Z,10Z,13Z,16Z,19Z)); TG(22:5(7Z,10Z,13Z,16Z,19Z)/22:2(13Z,16Z)/O-18:0); TG(22:5(7Z,10Z,13Z,16Z,19Z)/22:4(7Z,10Z,13Z,16Z)/22:5(7Z,10Z,13Z,16Z,19Z)); TG(22:5(7Z,10Z,13Z,16Z,19Z)/22:4(7Z,10Z,13Z,16Z)/22:6(4Z,7Z,10Z,13Z,16Z,19Z)); TG(22:5(7Z,10Z,13Z,16Z,19Z)/22:4(7Z,10Z,13Z,16Z)/O-18:0); TG(22:5(7Z,10Z,13Z,16Z,19Z)/22:5(4Z,7Z,10Z,13Z,16Z)/22:5(7Z,10Z,13Z,16Z,19Z)); TG(22:5(7Z,10Z,13Z,16Z,19Z)/22:5(4Z,7Z,10Z,13Z,16Z)/22:6(4Z,7Z,10Z,13Z,16Z,19Z)); TG(22:5(7Z,10Z,13Z,16Z,19Z)/22:5(4Z,7Z,10Z,13Z,16Z)/O-18:0); TG(22:5(7Z,10Z,13Z,16Z,19Z)/18:3(9Z,12Z,15Z)/O-18:0); TG(22:5(7Z,10Z,13Z,16Z,19Z)/18:4(6Z,9Z,12Z,15Z)/22:5(7Z,10Z,13Z,16Z,19Z)); TG(22:5(7Z,10Z,13Z,16Z,19Z)/18:4(6Z,9Z,12Z,15Z)/22:6(4Z,7Z,10Z,13Z,16Z,19Z)); TG(22:5(7Z,10Z,13Z,16Z,19Z)/18:4(6Z,9Z,12Z,15Z)/O-18:0); TG(22:5(7Z,10Z,13Z,16Z,19Z)/20:4(8Z,11Z,14Z,17Z)/22:5(7Z,10Z,13Z,16Z,19Z)); TG(22:5(7Z,10Z,13Z,16Z,19Z)/20:4(8Z,11Z,14Z,17Z)/22:6(4Z,7Z,10Z,13Z,16Z,19Z)); TG(22:5(7Z,10Z,13Z,16Z,19Z)/20:4(8Z,11Z,14Z,17Z)/O-18:0); TG(22:5(7Z,10Z,13Z,16Z,19Z)/20:5(5Z,8Z,11Z,14Z,17Z)/O-18:0); TG(22:5(7Z,10Z,13Z,16Z,19Z)/22:5(7Z,10Z,13Z,16Z,19Z)/22:5(7Z,10Z,13Z,16Z,19Z)); TG(22:5(7Z,10Z,13Z,16Z,19Z)/22:5(7Z,10Z,13Z,16Z,19Z)/O-18:0); TG(22:5(7Z,10Z,13Z,16Z,19Z)/22:6(4Z,7Z,10Z,13Z,16Z,19Z)/22:5(7Z,10Z,13Z,16Z,19Z)); TG(22:5(7Z,10Z,13Z,16Z,19Z)/22:6(4Z,7Z,10Z,13Z,16Z,19Z)/22:6(4Z,7Z,10Z,13Z,16Z,19Z)); TG(22:5(7Z,10Z,13Z,16Z,19Z)/22:6(4Z,7Z,10Z,13Z,16Z,19Z)/O-18:0); TG(22:5(7Z,10Z,13Z,16Z,19Z)/O-18:0/22:5(7Z,10Z,13Z,16Z,19Z)); TG(22:5(7Z,10Z,13Z,16Z,19Z)/O-18:0/22:6(4Z,7Z,10Z,13Z,16Z,19Z)); TG(22:6(4Z,7Z,10Z,13Z,16Z,19Z)/14:0/22:6(4Z,7Z,10Z,13Z,16Z,19Z)); TG(22:6(4Z,7Z,10Z,13Z,16Z,19Z)/14:0/O-18:0); TG(22:6(4Z,7Z,10Z,13Z,16Z,19Z)/15:0/22:6(4Z,7Z,10Z,13Z,16Z,19Z)); TG(22:6(4Z,7Z,10Z,13Z,16Z,19Z)/15:0/O-18:0); TG(22:6(4Z,7Z,10Z,13Z,16Z,19Z)/16:0/22:6(4Z,7Z,10Z,13Z,16Z,19Z)); TG(22:6(4Z,7Z,10Z,13Z,16Z,19Z)/16:0/O-18:0); TG(22:6(4Z,7Z,10Z,13Z,16Z,19Z)/18:0/O-18:0); TG(22:6(4Z,7Z,10Z,13Z,16Z,19Z)/20:0/22:6(4Z,7Z,10Z,13Z,16Z,19Z)); TG(22:6(4Z,7Z,10Z,13Z,16Z,19Z)/20:0/O-18:0); TG(22:6(4Z,7Z,10Z,13Z,16Z,19Z)/22:0/22:6(4Z,7Z,10Z,13Z,16Z,19Z)); TG(22:6(4Z,7Z,10Z,13Z,16Z,19Z)/22:0/O-18:0); TG(22:6(4Z,7Z,10Z,13Z,16Z,19Z)/24:0/22:6(4Z,7Z,10Z,13Z,16Z,19Z)); TG(22:6(4Z,7Z,10Z,13Z,16Z,19Z)/24:0/O-18:0); TG(22:6(4Z,7Z,10Z,13Z,16Z,19Z)/14:1(9Z)/22:6(4Z,7Z,10Z,13Z,16Z,19Z)); TG(22:6(4Z,7Z,10Z,13Z,16Z,19Z)/14:1(9Z)/O-18:0); TG(22:6(4Z,7Z,10Z,13Z,16Z,19Z)/16:1(9Z)/O-18:0); TG(22:6(4Z,7Z,10Z,13Z,16Z,19Z)/18:1(11Z)/22:6(4Z,7Z,10Z,13Z,16Z,19Z)); TG(22:6(4Z,7Z,10Z,13Z,16Z,19Z)/18:1(11Z)/O-18:0); TG(22:6(4Z,7Z,10Z,13Z,16Z,19Z)/18:1(9Z)/22:6(4Z,7Z,10Z,13Z,16Z,19Z)); TG(22:6(4Z,7Z,10Z,13Z,16Z,19Z)/18:1(9Z)/O-18:0); TG(22:6(4Z,7Z,10Z,13Z,16Z,19Z)/20:1(11Z)/22:6(4Z,7Z,10Z,13Z,16Z,19Z)); TG(22:6(4Z,7Z,10Z,13Z,16Z,19Z)/20:1(11Z)/O-18:0); TG(22:6(4Z,7Z,10Z,13Z,16Z,19Z)/20:3(5Z,8Z,11Z)/22:6(4Z,7Z,10Z,13Z,16Z,19Z)); TG(22:6(4Z,7Z,10Z,13Z,16Z,19Z)/20:3(5Z,8Z,11Z)/O-18:0); TG(22:6(4Z,7Z,10Z,13Z,16Z,19Z)/22:1(13Z)/22:6(4Z,7Z,10Z,13Z,16Z,19Z)); TG(22:6(4Z,7Z,10Z,13Z,16Z,19Z)/22:1(13Z)/O-18:0); TG(22:6(4Z,7Z,10Z,13Z,16Z,19Z)/24:1(15Z)/22:6(4Z,7Z,10Z,13Z,16Z,19Z)); TG(22:6(4Z,7Z,10Z,13Z,16Z,19Z)/24:1(15Z)/O-18:0); TG(22:6(4Z,7Z,10Z,13Z,16Z,19Z)/18:2(9Z,12Z)/O-18:0); TG(22:6(4Z,7Z,10Z,13Z,16Z,19Z)/18:3(6Z,9Z,12Z)/22:6(4Z,7Z,10Z,13Z,16Z,19Z)); TG(22:6(4Z,7Z,10Z,13Z,16Z,19Z)/18:3(6Z,9Z,12Z)/O-18:0); TG(22:6(4Z,7Z,10Z,13Z,16Z,19Z)/20:2n6/22:6(4Z,7Z,10Z,13Z,16Z,19Z)); TG(22:6(4Z,7Z,10Z,13Z,16Z,19Z)/20:2n6/O-18:0); TG(22:6(4Z,7Z,10Z,13Z,16Z,19Z)/20:3n6/22:6(4Z,7Z,10Z,13Z,16Z,19Z)); TG(22:6(4Z,7Z,10Z,13Z,16Z,19Z)/20:3n6/O-18:0); TG(22:6(4Z,7Z,10Z,13Z,16Z,19Z)/20:4(5Z,8Z,11Z,14Z)/O-18:0); TG(22:6(4Z,7Z,10Z,13Z,16Z,19Z)/22:2(13Z,16Z)/22:6(4Z,7Z,10Z,13Z,16Z,19Z)); TG(22:6(4Z,7Z,10Z,13Z,16Z,19Z)/22:2(13Z,16Z)/O-18:0); TG(22:6(4Z,7Z,10Z,13Z,16Z,19Z)/22:4(7Z,10Z,13Z,16Z)/22:6(4Z,7Z,10Z,13Z,16Z,19Z)); TG(22:6(4Z,7Z,10Z,13Z,16Z,19Z)/22:4(7Z,10Z,13Z,16Z)/O-18:0); TG(22:6(4Z,7Z,10Z,13Z,16Z,19Z)/22:5(4Z,7Z,10Z,13Z,16Z)/22:6(4Z,7Z,10Z,13Z,16Z,19Z)); TG(22:6(4Z,7Z,10Z,13Z,16Z,19Z)/22:5(4Z,7Z,10Z,13Z,16Z)/O-18:0); TG(22:6(4Z,7Z,10Z,13Z,16Z,19Z)/18:3(9Z,12Z,15Z)/O-18:0); TG(22:6(4Z,7Z,10Z,13Z,16Z,19Z)/18:4(6Z,9Z,12Z,15Z)/22:6(4Z,7Z,10Z,13Z,16Z,19Z)); TG(22:6(4Z,7Z,10Z,13Z,16Z,19Z)/18:4(6Z,9Z,12Z,15Z)/O-18:0); TG(22:6(4Z,7Z,10Z,13Z,16Z,19Z)/20:4(8Z,11Z,14Z,17Z)/22:6(4Z,7Z,10Z,13Z,16Z,19Z)); TG(22:6(4Z,7Z,10Z,13Z,16Z,19Z)/20:4(8Z,11Z,14Z,17Z)/O-18:0); TG(22:6(4Z,7Z,10Z,13Z,16Z,19Z)/20:5(5Z,8Z,11Z,14Z,17Z)/O-18:0); TG(22:6(4Z,7Z,10Z,13Z,16Z,19Z)/22:5(7Z,10Z,13Z,16Z,19Z)/O-18:0); TG(22:6(4Z,7Z,10Z,13Z,16Z,19Z)/22:6(4Z,7Z,10Z,13Z,16Z,19Z)/O-18:0); TG(22:6(4Z,7Z,10Z,13Z,16Z,19Z)/O-18:0/22:6(4Z,7Z,10Z,13Z,16Z,19Z)); Prolyl

Gene Ontology:
Component: endoplasmic reticulum; intracellular membrane-bounded organelle; membrane-bounded organelle; organelle
Function: isomerase activity; catalytic activity
Process: cellular process; cellular homeostasis; cell redox homeostasis

References:
PMID 14702039, PMID 15489334, PMID 1286669, PMID 17081065, PMID 12665801, PMID 12643545, PMID 9150948, PMID 3034602, PMID 3611107, PMID 2846539, PMID 1597478, PMID 2079031, PMID 9399589, PMID 3342239, PMID 1699755, PMID 10636893, PMID 11181151, PMID 12485997, PMID 12095988, PMID 12218051, PMID 12218052, PMID 15158710, PMID 14592831, PMID 15644496, PMID 8580850, PMID 8672469, PMID 10383197

Protein: Protein disulfide-isomerase (gene P4HB, UniProt P07237, HMDBP02802, locus 17q25); also called Cellular thyroid hormone-binding protein, PDI, Prolyl 4-hydroxylase subunit beta, p55 (part 27 of 27)